# Chlorocyclohexane and chlorobenzene degradation - Pseudomonas aeruginosa MTB-1
KEGG pathway paem00361
Organism: Pseudomonas aeruginosa MTB-1 (Prokaryotes > Bacteria > other Gammaproteobacteria > Pseudomonas)
Genes are placed on KEGG's reference pathway by orthology. The organism may not use every step.
Class: Metabolism > Xenobiotics biodegradation and metabolism

Reactions:
2,5-Dichloro-carboxymethylenebut-2-en-4-olide => 2,5-Dichloro-4-oxohex-2-enedioate. 2,5-Dichloro-carboxymethylenebut-2-en-4-olide + H2O <=> 2,5-Dichloro-4-oxohex-2-enedioate (R06835, EC 3.1.1.45). Catalysed by carboxymethylenebutenolidase: U769_11745.
Chloroacetic acid => Glycolate. Chloroacetic acid + H2O <=> Glycolate + Hydrochloric acid (R05287, EC 3.8.1.2, 3.8.1.3). Catalysed by 2-haloacid dehalogenase: U769_22105; haloacetate dehalogenase: U769_14850.
cis-2-Chloro-4-carboxymethylenebut-2-en-1,4-olide => 2-Chloromaleylacetate. cis-2-Chloro-4-carboxymethylenebut-2-en-1,4-olide + H2O <=> 2-Chloromaleylacetate (R05511, EC 3.1.1.45). Catalysed by carboxymethylenebutenolidase: U769_11745.
trans-4-Carboxymethylenebut-2-en-4-olide => 2-Maleylacetate. trans-4-Carboxymethylenebut-2-en-4-olide + H2O <=> 2-Maleylacetate (R06838, EC 3.1.1.45). Catalysed by carboxymethylenebutenolidase: U769_11745.
4-Chlorocatechol => 3-Chloro-cis,cis-muconate. 4-Chlorocatechol + Oxygen <=> 3-Chloro-cis,cis-muconate (R04258, EC 1.13.11.1). Catalysed by catechol 1,2-dioxygenase: U769_12690.
cis-4-Carboxymethylenebut-2-en-4-olide => 2-Maleylacetate. cis-4-Carboxymethylenebut-2-en-4-olide + H2O <=> 2-Maleylacetate (R03893, EC 3.1.1.45). Catalysed by carboxymethylenebutenolidase: U769_11745.
3-Chloro-cis,cis-muconate => Protoanemonin. 3-Chloro-cis,cis-muconate <=> Protoanemonin + Hydrochloric acid + CO2 (R05390, EC 5.5.1.1). Catalysed by muconate cycloisomerase: U769_12680.
Protoanemonin => cis-Acetylacrylate. Protoanemonin + H2O <=> cis-Acetylacrylate (R05510, EC 3.1.1.45). Catalysed by carboxymethylenebutenolidase: U769_11745.
Tetrachlorocatechol => Tetrachloro-cis,cis-muconate. Tetrachlorocatechol + Oxygen <=> Tetrachloro-cis,cis-muconate (R09134, EC 1.13.11.1). Catalysed by catechol 1,2-dioxygenase: U769_12690.
2,3,5-Trichlorodienelactone => 2,3,5-Trichloromaleylacetate. 2,3,5-Trichlorodienelactone + H2O <=> 2,3,5-Trichloromaleylacetate (R09136, EC 3.1.1.45). Catalysed by carboxymethylenebutenolidase: U769_11745.
